FRUCTOSE AND MANNOSE METABOLISM in an organism or community that the file does not name
Subsystem of reduced_model_S33 (LewisLabUCSD/iCHO3K), a genome-scale metabolic model of an organism or community that the file does not name. It holds 21 reactions and 29 genes.

reaction | equation | compartment | EC | gene rule | PMID
FK: Fucokinase | atp c10h12n5o13p3 + l-fucose -> H+ + adp c10h12n5o10p2 + l-fucose 1-phosphate | cytosol | 2.7.1.52 | Fcsk | -
F1PGT: fucose-1-phosphate guanylyltransferase | H+ + gtp c10h12n5o14p3 + l-fucose 1-phosphate <-> diphosphate + gdp-l-fucose | cytosol | 2.7.7.30 | Fpgt | -
HEX4: hexokinase (D-mannose:ATP) | atp c10h12n5o13p3 + d-mannose -> H+ + adp c10h12n5o10p2 + d-mannose 6-phosphate | cytosol | 2.7.1.1, 2.7.1.7 | Gck or Hk1 or Hk2 or Hk3 or Hkdc1 | -
MAN6PI: mannose-6-phosphate isomerase | d-mannose 6-phosphate <-> d-fructose 6-phosphate | cytosol | 5.3.1.8 | Mpi | -
r0191: phosphofructokinase (UTP-dependent) | Uridine 5'-triphosphate + d-fructose 6-phosphate -> H+ + d-fructose 1,6-bisphosphate + udp c9h11n2o12p2 | cytosol | - | Pfkp or Pfkl or Pfkm or (Pfkp and Pfkl) or (Pfkp and Pfkm) or (Pfkm and Pfkl) | -
PFK26: 6-phosphofructo-2-kinase | atp c10h12n5o13p3 + d-fructose 6-phosphate -> H+ + adp c10h12n5o10p2 + d fructose 2 6 bisphosphate c6h10o12p2 | cytosol | 2.7.1.105 | Pfkfb1 or Pfkfb3 or Pfkfb4 or Pfkfb2 | -
FBP26: Fructose-2,6-bisphosphate 2-phosphatase | h2o + d fructose 2 6 bisphosphate c6h10o12p2 -> phosphate + d-fructose 6-phosphate | cytosol | 3.1.3.46 | Pfkfb1 or Pfkfb3 or Pfkfb4 or Pfkfb2 or Tigar | -
PMANM: phosphomannomutase | d-mannose 1-phosphate <-> d-mannose 6-phosphate | cytosol | 5.4.2.8 | Pmm2 or Pmm1 | -
MAN1PT2: mannose-1-phosphate guanylyltransferase (GDP) | H+ + gdp c10h12n5o11p2 + d-mannose 1-phosphate -> phosphate + gdp-d-mannose | cytosol | 2.7.7.22 | Gmppa or Gmppb | -
GMAND: GDP-D-mannose dehydratase | gdp-d-mannose -> h2o + gdp-4-dehydro-6-deoxy-d-mannose | cytosol | 4.2.1.47 | Gmds | -
r0208: GTP:alpha-D-mannose-1-phosphate guanylyltransferase Fructose and mannose metabolism EC:2.7.7.13 | H+ + gtp c10h12n5o14p3 + d-mannose 1-phosphate -> diphosphate + gdp-d-mannose | cytosol | - | Gmppa or Gmppb | -
r0360: Glycolysis / Glyconeogenesis EC:2.7.1.1 | itp c10h11n4o14p3 + d-mannose -> H+ + idp c10h11n4o11p2 + d-mannose 6-phosphate | cytosol | 2.7.1.1 | Hk1 or Hk2 or Hk3 | -
r0361: Glycolysis / Glyconeogenesis EC:2.7.1.1 | datp c10h12n5o12p3 + d-mannose -> H+ + dadp c10h12n5o9p2 + d-mannose 6-phosphate | cytosol | 2.7.1.1 | Hk1 or Hk2 or Hk3 | -
SBTR: D-sorbitol reductase | H+ + NADPH + d-glucose -> NADP+ + Sorbitol | cytosol | 1.1.1.19, 1.1.1.2, 1.1.1.21 | Akr1a1 or Akr1b1 | -
SBTD_D2: D-sorbitol dehydrogenase (D-fructose producing) | NAD+ + Sorbitol -> H+ + NADH + d-fructose | cytosol | 1.1.1.14, 1.1.1.15 | Sord | -
HEX7: hexokinase (D-fructose:ATP) | atp c10h12n5o13p3 + d-fructose -> H+ + adp c10h12n5o10p2 + d-fructose 6-phosphate | cytosol | 2.7.1.1, 2.7.1.4 | Gck or Hk1 or Hk2 or Hk3 or Hkdc1 | -
KHK: ketohexokinase | atp c10h12n5o13p3 + d-fructose -> H+ + adp c10h12n5o10p2 + d-fructose 1-phosphate | cytosol | 2.7.1.3 | Khk | -
FBA2: D-Fructose 1-phosphate D-glyceraldehyde-3-phosphate-lyase | d-fructose 1-phosphate <-> dihydroxyacetone phosphate + d-glyceraldehyde | cytosol | 4.1.2.13 | Aldoa or Aldob or Aldoc | -
TRIOK: triokinase | atp c10h12n5o13p3 + d-glyceraldehyde -> H+ + adp c10h12n5o10p2 + glyceraldehyde 3-phosphate | cytosol | 2.7.1.28 | Tkfc | -
r0357: Glycolysis / Glyconeogenesis EC:2.7.1.1 | itp c10h11n4o14p3 + d-fructose -> H+ + d-fructose 6-phosphate + idp c10h11n4o11p2 | cytosol | - | Hk1 or Hk2 or Hk3 | -
r0358: Glycolysis / Glyconeogenesis EC:2.7.1.1 | datp c10h12n5o12p3 + d-fructose -> H+ + d-fructose 6-phosphate + dadp c10h12n5o9p2 | cytosol | - | Hk1 or Hk2 or Hk3 | -